Inositol phosphate metabolism in an organism or community that the file does not name
Subsystem of SRR9274842.asm1 (Gibbons-Lab/2021_microbiome_course_data), a genome-scale metabolic model of an organism or community that the file does not name. It holds 3 reactions and 3 genes.
The model file names no subsystems; reactions are grouped by the subsystem or pathway that their identifiers have in BiGG, VMH, KEGG or MetaCyc, so a group may be only a fragment of its pathway.

- D-Glucose 6-phosphate => 1D-myo-Inositol 1-phosphate in the cytosol. Myo Inositol 1 phosphate synthase (EC 5.5.1.4), encoded by k141_273_24.
- D-Glucose 6-phosphate <=> 1D-myo-Inositol 3-phosphate in the cytosol. 1D-myo-inositol-3-phosphate lyase (isomerizing) (EC 5.5.1.4), encoded by k141_273_24.
- H2O + 1D-myo-Inositol 3-phosphate => Myo-Inositol + Phosphate in the cytosol. 1D-myo-Inositol 3-phosphate phosphohydrolase (EC 3.1.3.25), encoded by k141_100_95 or k141_38_27.

Genes: k141_273_24, k141_100_95, k141_38_27